Dechloromonas_aromatica_RCB_SEED_model (elenagasl/regolith-fertilization-models): D-Glutamine and D-glutamate metabolism
Organism: Dechloromonas aromatica RCB
4 reactions and 3 genes.
The model file names no subsystems; reactions are grouped by the subsystem or pathway that their identifiers have in BiGG, VMH, KEGG or MetaCyc, so a group may be only a fragment of its pathway.

1. glutamate racemase (rxn00193_c0), EC 5.1.1.3
   L-Glutamate ⇌ D-Glutamate  (cytosol_0)
   Genes: fig|159087.6.peg.3094 or fig|159087.6.peg.194

2. D glutamate hydro lyase cyclizing 5 oxo D proline forming (rxn01157_c0), EC 4.2.1.48
   D-Glutamate ⇌ H2O + 5-Oxo-D-proline  (cytosol_0)
   Genes: fig|159087.6.peg.1233

3. UDP-N-acetylmuramoyl-L-alanine:D-glutamate ligase(ADP-forming) (rxn02008_c0), EC 6.3.2.9
   D-Glutamate + ATP + UDP-N-acetylmuramoyl-L-alanine → H+ + UDP-N-acetylmuramoyl-L-alanyl-D-glutamate + ADP + Phosphate  (cytosol_0)
   Genes: unknown gene

4. UDP-N-acetylmuramate:L-alanine ligase (ADP-forming) (rxn02286_c0), EC 6.3.2.8
   UDP-MurNAc + ATP + L-Alanine → UDP-N-acetylmuramoyl-L-alanine + ADP + Phosphate + H+  (cytosol_0)
   Genes: unknown gene